790_or_mb1_mdr_rdr_dp_mb2_lib_bz_fix (JorgeAEP/JorgeEspejel_MasterThesis): Cholesterol degradation
Organism: an organism or community that the file does not name
29 reactions and 19 genes.
The model file names no subsystems; reactions are grouped by the subsystem or pathway that their identifiers have in BiGG, VMH, KEGG or MetaCyc, so a group may be only a fragment of its pathway.

reaction | equation | compartment | EC | gene rule | PMID
CHOD: MNXR6103 | Chsterol c + O2 => Cholest-4-en-3-one + Hydrogen peroxide | cytosol | - | COMOFD_05203 | -
CYP1: MNXR19061 | H+ + Nicotinamide adenine dinucleotide - reduced + O2 + Cholest-4-en-3-one => H2O + Nicotinamide adenine dinucleotide + 26-Hydroxycholest-4-en-3-one | cytosol | - | COMOFD_03867 | -
CYP2 | 26-Hydroxycholest-4-en-3-one + Nicotinamide adenine dinucleotide => H+ + Nicotinamide adenine dinucleotide - reduced + 26-Oxocholest-4-en-3-one | cytosol | - | COMOFD_03867 | -
CYP3 | H+ + Nicotinamide adenine dinucleotide - reduced + O2 + 26-Oxocholest-4-en-3-one => 26-Carboxycholest-4-en-3-one + H2O + Nicotinamide adenine dinucleotide | cytosol | - | COMOFD_03867 | -
FADD17: MNXR86378 | ATP + 26-Carboxycholest-4-en-3-one + Coenzyme A + 3 H+ => ADP + CoA-cholest-4-en-3-one C8 side chain + Phosphate | cytosol | - | - | -
FADE281: MNXR87732 | Flavin adenine dinucleotide oxidized + CoA-cholest-4-en-3-one C8 side chain => Flavin adenine dinucleotide reduced + CoA-24-ene-cholest-4-en-3-one C8 side chain | cytosol | - | - | -
ECHA191 | CoA-24-ene-cholest-4-en-3-one C8 side chain + H2O <=> CoA-24-hydroxy-cholest-4-en-3-one C8 side chain | cytosol | - | - | -
FADB2 | CoA-24-hydroxy-cholest-4-en-3-one C8 side chain + Nicotinamide adenine dinucleotide => H+ + Nicotinamide adenine dinucleotide - reduced + CoA-24-one-cholest-4-en-3-one C8 side chain | cytosol | - | COMOFD_03498 | -
FADE51: MNXR76950 | Coenzyme A + CoA-24-one-cholest-4-en-3-one C8 side chain => CoA-cholest-4-en-3-one C5 side chain + Propanoyl-CoA | cytosol | - | - | -
CHOLCOA: MNXR87732 | Flavin adenine dinucleotide oxidized + CoA-cholest-4-en-3-one C5 side chain => Flavin adenine dinucleotide reduced + CoA-22-ene-cholest-4-en-3-one C5 side chain | cytosol | - | COMOFD_03865 | -
ECHA192 | CoA-22-ene-cholest-4-en-3-one C5 side chain + H2O <=> CoA-22-hydroxy-cholest-4-en-3-one C5 side chain | cytosol | - | - | -
FADB3 | CoA-22-hydroxy-cholest-4-en-3-one C5 side chain + Nicotinamide adenine dinucleotide => H+ + Nicotinamide adenine dinucleotide - reduced + CoA-22-one-cholest-4-en-3-one C5 side chain | cytosol | - | COMOFD_03498 | -
FADE52: MNXR22325 | Coenzyme A + CoA-22-one-cholest-4-en-3-one C5 side chain => Acetyl-CoA + CoA-cholest-4-en-3-one C3 side chain | cytosol | - | - | -
FADE282: MNXR87738 | Flavin adenine dinucleotide oxidized + CoA-cholest-4-en-3-one C3 side chain => Flavin adenine dinucleotide reduced + CoA-20-ene-cholest-4-en-3-one C5 side chain | cytosol | - | COMOFD_02430 | -
ECHA193 | CoA-20-ene-cholest-4-en-3-one C5 side chain + H2O <=> CoA-20-hydroxy-cholest-4-en-3-one C5 side chain | cytosol | - | - | -
PRCOA1: MNXR76960 | CoA-20-hydroxy-cholest-4-en-3-one C5 side chain => Androst-4-ene-3,17-dione + 4 H+ + Propanoyl-CoA | cytosol | - | COMOFD_03882 | -
KSTD: MNXR85993 | Androst-4-ene-3,17-dione + Nicotinamide adenine dinucleotide => Androsta-1,4-diene-3,17-dione + H+ + Nicotinamide adenine dinucleotide - reduced | cytosol | - | COMOFD_03525 | -
KSH: R09860 | Androsta-1,4-diene-3,17-dione + H+ + Nicotinamide adenine dinucleotide - reduced + O2 => 9alpha-Hydroxyandrosta-1,4-diene-3,17-dione + H2O + Nicotinamide adenine dinucleotide | cytosol | - | COMOFD_03521 and COMOFD_03533 | -
3HSA: MNXR19078 | 9alpha-Hydroxyandrosta-1,4-diene-3,17-dione => Secophenol | cytosol | - | - | -
HSA: MNXR75761 | Reduced FMN + O2 + Secophenol => FMN + H2O + 3,4-Dihydroxy-9,10-secoandrosta-1,3,5(10)-triene-9,17-dione | cytosol | - | COMOFD_01686 and COMOFD_03516 | -
HSAC: R04597 | 3,4-Dihydroxy-9,10-secoandrosta-1,3,5(10)-triene-9,17-dione + O2 => 9,10-disecoandrosta-1(10),2-dien-4-oate + H+ | cytosol | - | COMOFD_03507 | -
HDAD: MNXR76953 | 9,10-disecoandrosta-1(10),2-dien-4-oate + H2O => (2Z,4Z)-2-Hydroxyhexa-2,4-dienoic acid + 3-[(3aS,4S,7aS)-7a-Methyl-1,5-dioxo-octahydro-1H-inden-4-yl]propanoic acid | cytosol | - | COMOFD_03540 | -
HSAE: R09960 | H2O + (2Z,4Z)-2-Hydroxyhexa-2,4-dienoic acid => 4-Hydroxy-2-oxohexanoic acid + H+ | cytosol | - | COMOFD_03539 | -
FADD3: MNXR22341 | ATP + Coenzyme A + 3-[(3aS,4S,7aS)-7a-Methyl-1,5-dioxo-octahydro-1H-inden-4-yl]propanoic acid => 3-[(3aS,4S,7aS)-7a-Methyl-1,5-dioxo-octahydro-1H-inden-4-yl]propanoyl-CoA; + Diphosphate + AMP | cytosol | - | COMOFD_03523 or (COMOFD_03505 and COMOFD_03506) | -
HIPB | H+ + 3-[(3aS,4S,7aS)-7a-Methyl-1,5-dioxo-octahydro-1H-inden-4-yl]propanoyl-CoA; + Nicotinamide adenine dinucleotide - reduced => 5-hydroxy-3-[(3aS,4S,5R,7aS)-7a-methyl-1,5-dioxo-octahydro-1H-inden-4-yl]propanoyl-CoA + Nicotinamide adenine dinucleotide | cytosol | - | - | -
FADE30: MNXR87739 | Flavin adenine dinucleotide oxidized + 5-hydroxy-3-[(3aS,4S,5R,7aS)-7a-methyl-1,5-dioxo-octahydro-1H-inden-4-yl]propanoyl-CoA => Flavin adenine dinucleotide reduced + (2E)-3-[(3aS,4S,5R,7aS)-5-hydroxy-7a-methyl-1-oxo-octahydro-1H-inden-4-yl]prop-2-enoyl-CoA | cytosol | - | COMOFD_03548 | -
ECHA20: MNXR84970 | H2O + (2E)-3-[(3aS,4S,5R,7aS)-5-hydroxy-7a-methyl-1-oxo-octahydro-1H-inden-4-yl]prop-2-enoyl-CoA => 3-[(3aS,4S,5R,7aS)-5-hydroxy-7a-methyl-1-oxo-octahydro-1H-inden-4-yl]-3-hydroxypropanoyl-CoA | cytosol | - | COMOFD_03502 | -
CHCD: MNXR22345 | 3-[(3aS,4S,5R,7aS)-5-hydroxy-7a-methyl-1-oxo-octahydro-1H-inden-4-yl]-3-hydroxypropanoyl-CoA + Nicotinamide adenine dinucleotide => H+ + 3-[(3aS,4S,5R,7aS)-5-hydroxy-7a-methyl-1-oxo-octahydro-1H-inden-4-yl]-3-oxopropanoyl-CoA + Nicotinamide adenine dinucleotide - reduced | cytosol | - | - | -
HIAA | H2O + 3-[(3aS,4S,5R,7aS)-5-hydroxy-7a-methyl-1-oxo-octahydro-1H-inden-4-yl]-3-oxopropanoyl-CoA => Acetyl-CoA + 3-[(3aS,4S,5R,7aS)-5-hydroxy-7a-methyl-1-oxo-octahydro-1H-indene-4-carboxylate | cytosol | - | - | -

Genes: COMOFD_05203, COMOFD_03865, COMOFD_03867, COMOFD_03502, COMOFD_03498, COMOFD_03523, COMOFD_03505, COMOFD_03506, COMOFD_02430, COMOFD_03548, COMOFD_03540, COMOFD_01686, COMOFD_03516, COMOFD_03507, COMOFD_03539, COMOFD_03521, COMOFD_03533, COMOFD_03525, COMOFD_03882